One subsystem of Lactobacillus plantarum strain Nizo2757 (Tjmoutinho/Lactobacillus), a genome-scale metabolic model of Lactiplantibacillus plantarum: 3 reactions and 6 genes.
The model file names no subsystems; reactions are grouped by the subsystem or pathway that their identifiers have in BiGG, VMH, KEGG or MetaCyc, so a group may be only a fragment of its pathway.

reaction | equation | compartment | EC | gene rule | PMID
ATP:acetate phosphotransferase | ATP + Acetate <-> ADP + Acetylphosphate | cytosol | 2.7.2.1, 2.7.2.15 | 1590_._211_._peg_._1275 or 1590_._211_._peg_._2222 or 1590_._211_._peg_._546 | -
acetyl-CoA:phosphate acetyltransferase | Phosphate + Acetyl-CoA <-> CoA + Acetylphosphate | cytosol | 2.3.1.8 | 1590_._211_._peg_._1731 | -
L-arginine:taurine amidinotransferase | L-Arginine + Taurine <-> Ornithine + Taurocyamine | cytosol | 2.1.4.1 | 1590_._211_._peg_._1606 or 1590_._211_._peg_._2944 | -

Subsystem: Taurine and hypotaurine metabolism